One subsystem of KBase model GCF_000311765.1, a genome-scale metabolic model of Gluconobacter oxydans H24: 10 reactions and 11 genes.
The model file names no subsystems; reactions are grouped by the subsystem or pathway that their identifiers have in BiGG, VMH, KEGG or MetaCyc, so a group may be only a fragment of its pathway.

- H2O + N-Acetyl-D-glucosamine 6-phosphate ⇌ Acetate + D-Glucosamine phosphate in the cytosol. N-Acetyl-D-glucosamine-6-phosphate amidohydrolase (EC 3.5.1.25), encoded by B932_RS03875. KEGG R02059.
- H2O + D-Glucosamine phosphate → NH3 + D-fructose-6-phosphate in the cytosol. D-glucosamine-6-phosphate aminohydrolase (ketol isomerizing) (EC 3.5.99.6), encoded by B932_RS03885 or B932_RS03860. KEGG R00765.
- D-Glucosamine1-phosphate ⇌ D-Glucosamine phosphate in the cytosol. D-Glucosamine 1-phosphate 1,6-phosphomutase (EC 5.4.2.10), encoded by B932_RS01630. KEGG R02060.
- NADP + UDP-MurNAc ⇌ NADPH + H+ + UDP-N-acetylglucosamine enolpyruvate in the cytosol. UDP-N-acetylmuramate:NADP+ oxidoreductase (EC 1.1.1.158, 1.3.1.98), encoded by B932_RS10895. KEGG R03192.
- UDP-N-acetylglucosamine + Phosphoenolpyruvate ⇌ Phosphate + UDP-N-acetylglucosamine enolpyruvate in the cytosol. Phosphoenolpyruvate:UDP-N-acetyl-D-glucosamine 1-carboxyvinyl-transferase (EC 2.5.1.7), encoded by B932_RS06225. KEGG R00660.
- H2O + Chitobiose → 2 N-Acetyl-D-glucosamine in the cytosol. chitobiose N-acetylglucosaminohydrolase (EC 3.2.1.52), encoded by B932_RS02890. KEGG R00022.
- N-Acetyl-D-glucosamine ⇌ N-Acetyl-D-mannosamine in the cytosol. N-acetyl-D-glucosamine 2-epimerase (EC 2.7.1.59, 5.1.3.8), encoded by B932_RS07135. KEGG R01207.
- Acetyl-CoA + D-Glucosamine1-phosphate → CoA + H+ + N-Acetyl-D-glucosamine1-phosphate in the cytosol. Acetyl-CoA:D-glucosamine-1-phosphate N-acetyltransferase (EC 2.3.1.157), encoded by B932_RS11865. KEGG R05332.
- UTP + N-Acetyl-D-glucosamine1-phosphate ⇌ PPi + UDP-N-acetylglucosamine in the cytosol. UTP:N-acetyl-alpha-D-glucosamine-1-phosphate uridylyltransferase (EC 2.7.7.23), encoded by B932_RS11865. KEGG R00416.
- UDP-N-acetylglucosamine ⇌ UDP-N-acetyl-D-galactosamine in the cytosol. UDP-N-acetyl-D-glucosamine 4-epimerase (EC 5.1.3.2, 5.1.3.7), encoded by B932_RS04475 and B932_RS05225. KEGG R00418.

Subsystem: Amino sugar and nucleotide sugar metabolism